A KEGG organism pathway
Organism: Brachyspira pilosicoli P43/6/78 (Prokaryotes > Bacteria > Spirochaetota > Brachyspira)
Derived from the reference map by orthology, which does not show that the pathway is active here.
Only part of this genome's gene assignments is listed here.

[Genes]
BPP43_01845: Serine acetyltransferase [K00640; EC 2.3.1.30]

The pathway described above: Exopolysaccharide biosynthesis - Brachyspira pilosicoli P43/6/78
KEGG pathway bpip00543
Class: Metabolism > Glycan biosynthesis and metabolism
